Phenylalanine metabolism in Escherichia coli P0299483 3
Subsystem of AGORA2 Escherichia coli P0299483 3, a genome-scale metabolic model of Escherichia coli P0299483 3, version 2.01. It holds 26 reactions and 29 genes.

reaction | equation | compartment | EC | gene rule | PMID
3-hydroxycinnamate hydroxylase | 3-hydroxycinnamic acid + H+ + NADH + O2 => 2,3-dihydroxicinnamic acid + H2O + NAD+ | cytosol | 1.14.13.- | ECP02994833_RS20325 | -
3-(3-hydroxy-phenyl)propionate hydroxylase | 3-(3-hydroxy-phenyl)propionate + H+ + NADH + O2 => 3-(2,3-Dihydroxyphenyl)propanoate + H2O + NAD+ | cytosol | 1.14.13.- | ECP02994833_RS20325 | -
Cinnamate dioxygenase | trans-Cinnamate + H+ + NADH + O2 => cis-3-(3-carboxyethenyl)-3,5-cyclohexadiene-1,2-diol + NAD+ | cytosol | 1.14.12.19, 1.14.12.- | ECP02994833_RS09485 or ECP02994833_RS09480 | -
2,3-dihydroxycinnamate dehydrogenase | cis-3-(3-carboxyethenyl)-3,5-cyclohexadiene-1,2-diol + NAD+ => 2,3-dihydroxicinnamic acid + H+ + NADH | cytosol | 1.3.1.87 | ECP02994833_RS09470 | -
3-deoxy-D-arabino-heptulosonate 7-phosphate synthetase | D-Erythrose 4-phosphate + H2O + Phosphoenolpyruvate => 2-Dehydro-3-deoxy-D-arabino-heptonate 7-phosphate + phosphate | cytosol | 4.1.2.15 | unknown gene and (ECP02994833_RS13845 or ECP02994833_RS18440 or ECP02994833_RS09195) and unknown gene | -
3-dehydroquinate synthase | 2-Dehydro-3-deoxy-D-arabino-heptonate 7-phosphate => 3-Dehydroquinate + phosphate | cytosol | 4.2.3.4 | ECP02994833_RS05285 | -
3-dehydroquinate dehydratase, irreversible | 3-Dehydroquinate => 3-Dehydroshikimate + H2O | cytosol | 4.2.1.10 | ECP02994833_RS13910 | -
shikimate dehydrogenase | 3-Dehydroshikimate + H+ + NADPH <=> NADP+ + Shikimate | cytosol | 1.1.1.25 | ECP02994833_RS23240 or ECP02994833_RS13915 | -
shikimate kinase | ATP + Shikimate => ADP + H+ + Shikimate 5-phosphate | cytosol | 2.7.1.71 | 1125650.3.3854_1.peg | -
3-phosphoshikimate 1-carboxyvinyltransferase | Phosphoenolpyruvate + Shikimate 5-phosphate <=> 5-O-(1-Carboxyvinyl)-3-phosphoshikimate + phosphate | cytosol | 2.5.1.19 | 1125650.3.1241_6.peg | -
chorismate synthase | 5-O-(1-Carboxyvinyl)-3-phosphoshikimate => chorismate + phosphate | cytosol | 4.2.3.5 | 1125650.3.2710.peg | -
chorismate mutase | chorismate => Prephenate | cytosol | 5.4.99.5 | 1125650.3.3004_10_13.peg or 1125650.3.3005_10_23.peg or 1125650.3.749_10.peg | -
L-arogenate:2-oxoglutarate aminotransferase | L-Arogenate + Oxaloacetate <=> L-aspartate + Prephenate | cytosol | 2.6.1.57 | 1125650.3.1261_21.peg or 1125650.3.131_21.peg or 1125650.3.2333_20.peg or 1125650.3.4525_16.peg or 1125650.3.4930_21.peg | -
prephenate dehydratase | H+ + Prephenate => CO2 + H2O + keto-phenylpyruvate | cytosol | 4.2.1.51 | 1125650.3.3004_10_13.peg | -
Phenylalanine Transaminase | 2-Oxoglutarate + L-phenylalanine <=> L-glutamate + keto-phenylpyruvate | cytosol | 2.6.1.1, 2.6.1.42, 2.6.1.5, 2.6.1.57, 2.6.1.58, 2.6.1.9 | 1125650.3.1261_21.peg or 1125650.3.131_21.peg or 1125650.3.2333_20.peg or 1125650.3.4525_16.peg or 1125650.3.4930_21.peg | -
2-hydroxy-6-ketonona-2,4-dienedioic acid hydrolase | H2O + 2-Hydroxy-6-oxonona-2,4-diene-1,9-dioate => H+ + 2-Oxopent-4-enoate + Succinate | cytosol | 3.7.1.- | ECP02994833_RS20315 | -
2-oxopent-4-enoate hydratase | H2O + 2-Oxopent-4-enoate => 4-Hydroxy-2-oxopentanoate | cytosol | 4.2.1.80 | ECP02994833_RS20310 | -
4-hydroxy-2-oxopentanoate aldolase | 4-Hydroxy-2-oxopentanoate => Acetaldehyde + Pyruvate | cytosol | 4.1.3.39 | ECP02994833_RS20300 | -
2-hydroxy-6-ketononotrienedioate hydrolase | H2O + 2-hydroxy-6-ketononatrienedioate => Fumarate + H+ + 2-Oxopent-4-enoate | cytosol | 3.7.1.14 | ECP02994833_RS20315 | -
Melilotate 3-monooxygenase | H+ + Melilotate + NADH + O2 => 3-(2,3-Dihydroxyphenyl)propanoate + H2O + NAD+ | cytosol | 1.14.13.4 | ECP02994833_RS20325 | -
Phenylpropanoate Dioxygenase | H+ + NADH + O2 + Phenylpropanoate => cis-3-(3-carboxyethyl)-3,5-cyclohexadiene-1,2-diol + NAD+ | cytosol | 1.14.12.19 | ECP02994833_RS09485 or ECP02994833_RS09480 or (ECP02994833_RS09475 and ECP02994833_RS09465) | -
2,3-dihydroxyphenylpropionate dehydrogenase | cis-3-(3-carboxyethyl)-3,5-cyclohexadiene-1,2-diol + NAD+ => 3-(2,3-Dihydroxyphenyl)propanoate + H+ + NADH | cytosol | 1.3.1.87 | ECP02994833_RS09470 | -
Phenylacetaldehyde:NAD+ Oxidoreductase Phenylalanine Metabolism Styrene Degradation | H2O + NAD+ + phenylacetaldehyde => 2 H+ + NADH + phenylacetate | cytosol | 1.2.1.5 | ECP02994833_RS15305 | -
Phenylacetate Coenzyme A Ligase | ATP + CoA + phenylacetate => AMP + phenylacetyl-CoA(4-) + Diphosphate | cytosol | 6.2.1.30 | ECP02994833_RS15240 | -
predicted multicomponent oxygenase/reductase subunit for phenylacetic acid degradation | H2O + O2 + phenylacetyl-CoA(4-) => cis-dihydrodiol derivative of phenylacetyl-CoA | cytosol | 1.14.13.149 | - | -
Beta-ketoadipyl-CoA thiolase | CoA + cis-dihydrodiol derivative of phenylacetyl-CoA + H2O => Acetyl-CoA + 3-hydroxyadipyl-CoA | cytosol | 2.3.1.16 | - | -